Pathway: Biosynthesis of secondary metabolites - Methanochimaera problematica (part 2 of 2)
KEGG pathway mefw01110
Organism: Methanochimaera problematica (Prokaryotes > Archaea > Methanobacteriota > Methanochimaera)
Projected from a reference pathway through KEGG orthologs, so not all of it need apply to this organism.
Only part of this genome's gene assignments is listed here.

[Further reactions]
Glycerone phosphate <=> sn-Glycerol 1-phosphate. sn-Glycerol 1-phosphate + NAD+ <=> Glycerone phosphate + NADH + H+ (R05679, EC 1.1.1.261). Catalysed by glycerol-1-phosphate dehydrogenase [NAD(P)+]: F1737_03655.
sn-Glycerol 1-phosphate <=> 3-(O-Geranylgeranyl)-sn-glycerol 1-phosphate. Geranylgeranyl diphosphate + sn-Glycerol 1-phosphate <=> Diphosphate + 3-(O-Geranylgeranyl)-sn-glycerol 1-phosphate (R04158, EC 2.5.1.41). Catalysed by phosphoglycerol geranylgeranyltransferase: F1737_02755.
3-(O-Geranylgeranyl)-sn-glycerol 1-phosphate <=> 2,3-Bis-(O-geranylgeranyl)-sn-glycerol 1-phosphate. Geranylgeranyl diphosphate + 3-(O-Geranylgeranyl)-sn-glycerol 1-phosphate <=> Diphosphate + 2,3-Bis-(O-geranylgeranyl)-sn-glycerol 1-phosphate (R04520, EC 2.5.1.42). Catalysed by geranylgeranylglycerol-phosphate geranylgeranyltransferase: F1737_06750.
2,3-Bis-(O-geranylgeranyl)-sn-glycerol 1-phosphate <=> CDP-2,3-bis-(O-geranylgeranyl)-sn-glycerol. CTP + 2,3-Bis-(O-geranylgeranyl)-sn-glycerol 1-phosphate <=> Diphosphate + CDP-2,3-bis-(O-geranylgeranyl)-sn-glycerol (R08966, EC 2.7.7.67). Catalysed by CDP-2,3-bis-(O-geranylgeranyl)-sn-glycerol synthase: F1737_05295.
2,3-Bis-(O-geranylgeranyl)-sn-glycerol 1-phosphate <=> 2,3-Bis-(O-phytanyl)-sn-glycerol 1-phosphate. 2,3-Bis-(O-phytanyl)-sn-glycerol 1-phosphate + 8 NAD+ <=> 2,3-Bis-(O-geranylgeranyl)-sn-glycerol 1-phosphate + 8 NADH + 8 H+ (R10325, EC 1.3.1.101). Catalysed by digeranylgeranylglycerophospholipid reductase: F1737_03510.
2,3-Bis-(O-geranylgeranyl)-sn-glycerol 1-phosphate <=> 2,3-Bis-(O-phytanyl)-sn-glycerol 1-phosphate. 2,3-Bis-(O-phytanyl)-sn-glycerol 1-phosphate + 8 NADP+ <=> 2,3-Bis-(O-geranylgeranyl)-sn-glycerol 1-phosphate + 8 NADPH + 8 H+ (R10326, EC 1.3.1.101). Catalysed by digeranylgeranylglycerophospholipid reductase: F1737_03510.
2,3-Bis-(O-geranylgeranyl)-sn-glycerol 1-phosphate <=> 2,3-Bis-(O-phytanyl)-sn-glycerol 1-phosphate. 2,3-Bis-(O-phytanyl)-sn-glycerol 1-phosphate + Acceptor <=> 2,3-Bis-(O-geranylgeranyl)-sn-glycerol 1-phosphate + Reduced acceptor (R10331, EC 1.3.7.11). Catalysed by digeranylgeranylglycerophospholipid reductase: F1737_03510.
Glycerone phosphate <=> sn-Glycerol 1-phosphate. sn-Glycerol 1-phosphate + NADP+ <=> Glycerone phosphate + NADPH + H+ (R05680, EC 1.1.1.261). Catalysed by glycerol-1-phosphate dehydrogenase [NAD(P)+]: F1737_03655.
Pyruvate <=> Phosphoenolpyruvate. ATP + Pyruvate + H2O <=> AMP + Phosphoenolpyruvate + Orthophosphate (R00199, EC 2.7.9.2). Catalysed by pyruvate, water dikinase: ppsA (F1737_09310).
Pyruvate <=> Acetyl-CoA. Pyruvate + CoA + NAD+ <=> Acetyl-CoA + CO2 + NADH + H+ (R00209, EC 1.2.1.104). Catalysed by dihydrolipoyl dehydrogenase: F1737_00415.
Pyruvate <=> Acetyl-CoA. 2 Reduced ferredoxin + Acetyl-CoA + CO2 + 2 H+ <=> 2 Oxidized ferredoxin + Pyruvate + CoA (R01196, EC 1.2.7.1, 1.2.7.11). Catalysed by pyruvate ferredoxin oxidoreductase alpha subunit: porA (F1737_00135), porA (F1737_08365); pyruvate ferredoxin oxidoreductase beta subunit: F1737_00130, F1737_08370; pyruvate ferredoxin oxidoreductase delta subunit: F1737_00140, F1737_08355; pyruvate ferredoxin oxidoreductase gamma subunit: F1737_00145, F1737_08360; 2-oxoglutarate/2-oxoacid ferredoxin oxidoreductase subunit alpha: F1737_01580, F1737_03695; 2-oxoglutarate/2-oxoacid ferredoxin oxidoreductase subunit beta: F1737_01585, F1737_03690.
4-Coumarate <=> 4-Hydroxystyrene. 4-Coumarate <=> 4-Hydroxystyrene + CO2 (R02952, EC 4.1.1.102). Catalysed by flavin prenyltransferase: F1737_03000.
L-Tyrosine <=> 3-(4-Hydroxyphenyl)pyruvate. L-Tyrosine + 2-Oxoglutarate <=> 3-(4-Hydroxyphenyl)pyruvate + L-Glutamate (R00734, EC 2.6.1.1, 2.6.1.9). Catalysed by aspartate aminotransferase: F1737_05210, F1737_09485; histidinol-phosphate aminotransferase: F1737_01085.
L-Tyrosine <=> Tyramine. L-Tyrosine <=> Tyramine + CO2 (R00736, EC 4.1.1.25). Catalysed by tyrosine decarboxylase / aspartate 1-decarboxylase: mfnA.
Menaquinone <=> Menaquinol. Menaquinone + H+ + NADH <=> Menaquinol + NAD+ (R02964, EC 1.6.5.2). Catalysed by NAD(P)H dehydrogenase (quinone): F1737_08570; NAD(P)H dehydrogenase (quinone): wrbA (F1737_09355).
Phylloquinol <=> Phylloquinone. Phylloquinone + NADH + H+ <=> Phylloquinol + NAD+ (R03816, EC 1.6.5.2). Catalysed by NAD(P)H dehydrogenase (quinone): F1737_08570; NAD(P)H dehydrogenase (quinone): wrbA.
(S)-2-Acetolactate <=> (R)-Acetoin. (S)-2-Acetolactate <=> (R)-Acetoin + CO2 (R02948, EC 4.1.1.5). Catalysed by acetolactate decarboxylase: budA (F1737_05665).
2-Oxoglutarate <=> (R)-2-Hydroxybutane-1,2,4-tricarboxylate. Acetyl-CoA + H2O + 2-Oxoglutarate <=> (R)-2-Hydroxybutane-1,2,4-tricarboxylate + CoA (R00271, EC 2.3.3.14). Catalysed by methanogen homocitrate synthase: aksA (F1737_00615).
(R)-2-Hydroxybutane-1,2,4-tricarboxylate <=> (Z)-But-1-ene-1,2,4-tricarboxylate. (R)-2-Hydroxybutane-1,2,4-tricarboxylate <=> (Z)-But-1-ene-1,2,4-tricarboxylate + H2O (R03444, EC 4.2.1.114). Catalysed by methanogen homoaconitase large subunit: F1737_00610; methanogen homoaconitase small subunit: F1737_00605.
2-Oxoglutarate <=> Succinyl-CoA. 2 Reduced ferredoxin + Succinyl-CoA + CO2 + 2 H+ <=> 2 Oxidized ferredoxin + 2-Oxoglutarate + CoA (R01197, EC 1.2.7.11, 1.2.7.3). Catalysed by 2-oxoglutarate/2-oxoacid ferredoxin oxidoreductase subunit alpha: F1737_01580, F1737_03695; 2-oxoglutarate/2-oxoacid ferredoxin oxidoreductase subunit beta: F1737_01585, F1737_03690; 2-oxoglutarate ferredoxin oxidoreductase subunit delta: F1737_01575; 2-oxoglutarate ferredoxin oxidoreductase subunit gamma: F1737_01590.
2-Oxoglutarate <=> Succinyl-CoA. 2-Oxoglutarate + CoA + NAD+ <=> Succinyl-CoA + CO2 + NADH + H+ (R08549, EC 1.2.1.105). Catalysed by dihydrolipoyl dehydrogenase: F1737_00415.
L-Glutamate <=> 2-Oxoglutarate. 2 L-Glutamate + NADP+ <=> L-Glutamine + 2-Oxoglutarate + NADPH + H+ (R00114, EC 1.4.1.13). Catalysed by glutamate synthase (NADPH) small chain: gltA (F1737_02250).
L-Glutamate <=> N-Acetyl-L-glutamate. Acetyl-CoA + L-Glutamate <=> CoA + N-Acetyl-L-glutamate (R00259, EC 2.3.1.1). Catalysed by glutamate N-acetyltransferase / amino-acid N-acetyltransferase: argJ (F1737_00360).
N-Acetyl-L-glutamate <=> N-Acetyl-L-glutamate 5-phosphate. ATP + N-Acetyl-L-glutamate <=> ADP + N-Acetyl-L-glutamate 5-phosphate (R02649, EC 2.7.2.8). Catalysed by acetylglutamate kinase: argB (F1737_00355).
3-Phospho-D-glycerate <=> 3-Phospho-D-glyceroyl phosphate. ATP + 3-Phospho-D-glycerate <=> ADP + 3-Phospho-D-glyceroyl phosphate (R01512, EC 2.7.2.3). Catalysed by phosphoglycerate kinase: F1737_09700.
3-Phospho-D-glycerate <=> 3-Phosphonooxypyruvate. 3-Phospho-D-glycerate + NAD+ <=> 3-Phosphonooxypyruvate + NADH + H+ (R01513, EC 1.1.1.95). Catalysed by D-3-phosphoglycerate dehydrogenase / 2-oxoglutarate reductase: F1737_09305.
2-(2'-Methylthio)ethylmalic acid <=> 3-(2'-Methylthio)ethylmalic acid (R08620, EC 4.2.1.170). Catalysed by 3-isopropylmalate/(R)-2-methylmalate dehydratase large subunit: F1737_09990.
2-Oxo-5-methylthiopentanoic acid <=> Homomethionine. 2-Oxo-5-methylthiopentanoic acid + L-Amino acid <=> Homomethionine + 2-Oxo acid (R08622, EC 2.6.1.-). Catalysed by branched-chain amino acid aminotransferase: ilvE.
L-Homocysteine <=> L-Methionine. 5-Methyltetrahydropteroyltri-L-glutamate + L-Homocysteine <=> Tetrahydropteroyltri-L-glutamate + L-Methionine (R04405, EC 2.1.1.14). Catalysed by 5-methyltetrahydropteroyltriglutamate--homocysteine methyltransferase: F1737_02960.
2-Phospho-D-glycerate <=> Phosphoenolpyruvate. 2-Phospho-D-glycerate <=> Phosphoenolpyruvate + H2O (R00658, EC 4.2.1.11). Catalysed by enolase 1/2/3: F1737_07725.
2-Phospho-D-glycerate <=> 3-Phospho-D-glycerate (R01518, EC 5.4.2.11, 5.4.2.12). Catalysed by 2,3-bisphosphoglycerate-dependent phosphoglycerate mutase: gpmA (F1737_10910); 2,3-bisphosphoglycerate-independent phosphoglycerate mutase: F1737_10670.
Ammonia <=> Carbamoyl phosphate. ATP + Ammonia + HCO3- <=> ADP + Carbamoyl phosphate + H2O (R00150, EC 2.7.2.2). Catalysed by carbamate kinase: arcC (F1737_09285).
Ammonia <=> L-Glutamine. L-Glutamine + H2O <=> L-Glutamate + Ammonia (R00256, EC 3.5.1.2, 6.3.5.5). Catalysed by carbamoyl-phosphate synthase large subunit: carB; carbamoyl-phosphate synthase small subunit: carA; phosphoribosylformylglycinamidine synthase subunit PurQ / glutaminase: purQ (F1737_07485).
L-Proline <=> (S)-1-Pyrroline-5-carboxylate. L-Proline + NAD+ <=> (S)-1-Pyrroline-5-carboxylate + NADH + H+ (R01248, EC 1.5.1.2). Catalysed by pyrroline-5-carboxylate reductase: F1737_08705.
L-Proline <=> (S)-1-Pyrroline-5-carboxylate. L-Proline + NADP+ <=> (S)-1-Pyrroline-5-carboxylate + NADPH + H+ (R01251, EC 1.5.1.2). Catalysed by pyrroline-5-carboxylate reductase: F1737_08705.
Phosphatidylethanolamine <=> Phosphatidyl-N-methylethanolamine. S-Adenosyl-L-methionine + Phosphatidylethanolamine <=> S-Adenosyl-L-homocysteine + Phosphatidyl-N-methylethanolamine (R02056, EC 2.1.1.17). Catalysed by phosphatidylethanolamine/phosphatidyl-N-methylethanolamine N-methyltransferase: F1737_10775.
Phosphatidyl-N-methylethanolamine <=> Phosphatidyl-N-dimethylethanolamine. S-Adenosyl-L-methionine + Phosphatidyl-N-methylethanolamine <=> S-Adenosyl-L-homocysteine + Phosphatidyl-N-dimethylethanolamine (R03424, EC 2.1.1.71). Catalysed by phosphatidylethanolamine/phosphatidyl-N-methylethanolamine N-methyltransferase: F1737_10775.
Phosphatidyl-N-dimethylethanolamine <=> Phosphatidylcholine. S-Adenosyl-L-methionine + Phosphatidyl-N-dimethylethanolamine <=> S-Adenosyl-L-homocysteine + Phosphatidylcholine (R01320, EC 2.1.1.71). Catalysed by phosphatidylethanolamine/phosphatidyl-N-methylethanolamine N-methyltransferase: F1737_10775.
ADP <=> ATP. ATP + NDP <=> ADP + Nucleoside triphosphate (R00331, EC 2.7.4.6). Catalysed by nucleoside-diphosphate kinase: F1737_02200.
N-Acetyl-L-glutamate 5-semialdehyde <=> N-Acetyl-L-glutamate 5-phosphate. N-Acetyl-L-glutamate 5-semialdehyde + Orthophosphate + NADP+ <=> N-Acetyl-L-glutamate 5-phosphate + NADPH + H+ (R03443, EC 1.2.1.38). Catalysed by N-acetyl-gamma-glutamyl-phosphate reductase: F1737_00370.
L-Ornithine <=> Putrescine. L-Ornithine <=> Putrescine + CO2 (R00670, EC 4.1.1.17). Catalysed by ornithine decarboxylase: F1737_08125.
D-Fructose 1,6-bisphosphate <=> Glycerone phosphate + D-Glyceraldehyde 3-phosphate (R01068, EC 4.1.2.13). Catalysed by fructose-bisphosphate aldolase / 6-deoxy-5-ketofructose 1-phosphate synthase: F1737_04070; fructose-bisphosphate aldolase / 2-amino-3,7-dideoxy-D-threo-hept-6-ulosonate synthase: F1737_11240, F1737_11245.
D-Glyceraldehyde 3-phosphate <=> Glycerone phosphate (R01015, EC 5.3.1.1). Catalysed by triosephosphate isomerase (TIM): tpiA (F1737_02290).
D-Glyceraldehyde 3-phosphate <=> 3-Phospho-D-glyceroyl phosphate. D-Glyceraldehyde 3-phosphate + Orthophosphate + NAD+ <=> 3-Phospho-D-glyceroyl phosphate + NADH + H+ (R01061, EC 1.2.1.59). Catalysed by glyceraldehyde-3-phosphate dehydrogenase (NAD(P)+) (phosphorylating): F1737_11180.
D-Glyceraldehyde 3-phosphate <=> 3-Phospho-D-glyceroyl phosphate. D-Glyceraldehyde 3-phosphate + Orthophosphate + NADP+ <=> 3-Phospho-D-glyceroyl phosphate + NADPH + H+ (R01063, EC 1.2.1.59). Catalysed by glyceraldehyde-3-phosphate dehydrogenase (NAD(P)+) (phosphorylating): F1737_11180.
D-Ribose 5-phosphate <=> 5-Phospho-alpha-D-ribose 1-diphosphate. ATP + D-Ribose 5-phosphate <=> AMP + 5-Phospho-alpha-D-ribose 1-diphosphate (R01049, EC 2.7.6.1). Catalysed by ribose-phosphate pyrophosphokinase: F1737_09930.
D-Ribose 5-phosphate <=> D-Ribulose 5-phosphate (R01056, EC 5.3.1.6). Catalysed by ribose 5-phosphate isomerase A: rpiA (F1737_07190).
D-Fructose 6-phosphate <=> D-Fructose 1,6-bisphosphate. D-Fructose 1,6-bisphosphate + H2O <=> D-Fructose 6-phosphate + Orthophosphate (R00762, EC 3.1.3.11). Catalysed by fructose-1,6-bisphosphatase I: F1737_04800.
D-Fructose 1,6-bisphosphate <=> 6-Deoxy-5-ketofructose 1-phosphate. Methylglyoxal + D-Fructose 1,6-bisphosphate <=> D-Glyceraldehyde 3-phosphate + 6-Deoxy-5-ketofructose 1-phosphate (R10049, EC 2.2.1.11). Catalysed by fructose-bisphosphate aldolase / 6-deoxy-5-ketofructose 1-phosphate synthase: F1737_04070.
L-Aspartate 4-semialdehyde + 6-Deoxy-5-ketofructose 1-phosphate <=> 2-Amino-3,7-dideoxy-D-threo-hept-6-ulosonic acid. L-Aspartate 4-semialdehyde + 6-Deoxy-5-ketofructose 1-phosphate <=> 2-Amino-3,7-dideoxy-D-threo-hept-6-ulosonic acid + Hydroxypyruvaldehyde phosphate (R08568, EC 2.2.1.10). Catalysed by fructose-bisphosphate aldolase / 2-amino-3,7-dideoxy-D-threo-hept-6-ulosonate synthase: F1737_11240, F1737_11245.
2-Amino-3,7-dideoxy-D-threo-hept-6-ulosonic acid <=> 3-Dehydroquinate. 2-Amino-3,7-dideoxy-D-threo-hept-6-ulosonic acid + H2O + NAD+ <=> 3-Dehydroquinate + Ammonia + NADH + H+ (R08569, EC 1.4.1.24). Catalysed by 3-dehydroquinate synthase II: F1737_11250.
L-2-Aminoadipate <=> 2-Oxoadipate. L-2-Aminoadipate + 2-Oxoglutarate <=> 2-Oxoadipate + L-Glutamate (R01939, EC 2.6.1.39). Catalysed by 2-aminoadipate transaminase: F1737_04670.
2-Oxoadipate <=> Glutaryl-CoA. 2-Oxoadipate + CoA + NAD+ <=> Glutaryl-CoA + CO2 + NADH + H+ (R01933, EC 1.2.1.-). Catalysed by dihydrolipoyl dehydrogenase: F1737_00415.
Sirohydrochlorin <=> Nickel-sirohydrochlorin. Sirohydrochlorin + Nickel(2+) <=> Nickel-sirohydrochlorin + 2 H+ (R11626, EC 4.99.1.11). Catalysed by sirohydrochlorin cobalto/nickelchelatase: cfbA (F1737_06060).
Nickel-sirohydrochlorin <=> Nickel-sirohydrochlorin a,c-diamide. Nickel-sirohydrochlorin + 2 ATP + 2 L-Glutamine + 2 H2O <=> Nickel-sirohydrochlorin a,c-diamide + 2 ADP + 2 L-Glutamate + 2 Orthophosphate (R11627, EC 6.3.5.12). Catalysed by Ni-sirohydrochlorin a,c-diamide synthase: cfbB (F1737_06045).
Nickel-sirohydrochlorin a,c-diamide <=> 15,17(3)-Seco-F430-17(3)-acid. ATP + Nickel-sirohydrochlorin a,c-diamide + 3 Reduced acceptor + H2O <=> ADP + Orthophosphate + 15,17(3)-Seco-F430-17(3)-acid + 3 Acceptor (R11628, EC 6.3.3.7). Catalysed by Ni-sirohydrochlorin a,c-diamide reductive cyclase subunit CfbD: F1737_06050.
15,17(3)-Seco-F430-17(3)-acid <=> Coenzyme F430. 15,17(3)-Seco-F430-17(3)-acid + ATP <=> Coenzyme F430 + ADP + Orthophosphate (R11629, EC 6.4.1.9). Catalysed by coenzyme F430 synthetase: cfbE (F1737_06055).
Indole <=> L-Tryptophan. L-Serine + Indole <=> L-Tryptophan + H2O (R00674, EC 4.2.1.20). Catalysed by tryptophan synthase alpha chain: F1737_06845; tryptophan synthase beta chain: trpB; tryptophan synthase beta chain: F1737_09565.
L-Arginine <=> L-Citrulline. L-Arginine + H2O <=> L-Citrulline + Ammonia (R00552, EC 3.5.3.6). Catalysed by arginine deiminase: F1737_09290.
L-Arginine <=> Agmatine. L-Arginine <=> Agmatine + CO2 (R00566, EC 4.1.1.19). Catalysed by arginine decarboxylase: F1737_03680.
Agmatine <=> Putrescine. Agmatine + H2O <=> Putrescine + Urea (R01157, EC 3.5.3.11). Catalysed by agmatinase: speB (F1737_05460).
Agmatine <=> N-Carbamoylputrescine. Agmatine + H2O <=> N-Carbamoylputrescine + Ammonia (R01416, EC 3.5.3.12). Catalysed by agmatine deiminase: F1737_00735.
Prephenate <=> 3-(4-Hydroxyphenyl)pyruvate. Prephenate + NAD+ <=> 3-(4-Hydroxyphenyl)pyruvate + CO2 + NADH + H+ (R01728, EC 1.3.1.12). Catalysed by prephenate dehydrogenase: F1737_11255.
(S)-Malate <=> Fumarate. (S)-Malate <=> Fumarate + H2O (R01082, EC 4.2.1.2). Catalysed by fumarate hydratase subunit alpha: F1737_01565; fumarate hydratase subunit beta: F1737_01570.
D-Glucose 1-phosphate <=> alpha-D-Glucose 6-phosphate (R00959, EC 5.4.2.2). Catalysed by phosphomannomutase / phosphoglucomutase: glmM.
alpha-D-Glucose 6-phosphate <=> beta-D-Glucose 6-phosphate (R02739, EC 5.3.1.9). Catalysed by glucose-6-phosphate isomerase, archaeal: F1737_00435.
alpha-D-Glucose 6-phosphate <=> beta-D-Fructose 6-phosphate (R02740, EC 5.3.1.9). Catalysed by glucose-6-phosphate isomerase, archaeal: F1737_00435.
alpha-D-Glucose 6-phosphate <=> D-Fructose 6-phosphate (R13199, EC 5.3.1.9). Catalysed by glucose-6-phosphate isomerase, archaeal: F1737_00435.
D-Glucose 1-phosphate <=> D-Glucose 6-phosphate (R08639, EC 5.4.2.2). Catalysed by phosphomannomutase / phosphoglucomutase: glmM.
D-Glucose 6-phosphate <=> D-Glucose. ATP + D-Glucose <=> ADP + D-Glucose 6-phosphate (R00299, EC 2.7.1.2). Catalysed by glucokinase: F1737_05225.
D-Glucose 6-phosphate <=> D-Fructose 6-phosphate (R00771, EC 5.3.1.9). Catalysed by glucose-6-phosphate isomerase, archaeal: F1737_00435.
1D-myo-Inositol 3-phosphate <=> myo-Inositol. 1D-myo-Inositol 3-phosphate + H2O <=> myo-Inositol + Orthophosphate (R01187, EC 3.1.3.25). Catalysed by myo-inositol-1(or 4)-monophosphatase: F1737_05470.
L-Homoserine <=> O-Succinyl-L-homoserine. Succinyl-CoA + L-Homoserine <=> CoA + O-Succinyl-L-homoserine (R01777, EC 2.3.1.46). Catalysed by homoserine O-acetyltransferase/O-succinyltransferase: F1737_11530.
Succinate <=> Succinyl-CoA. ATP + Succinate + CoA <=> ADP + Orthophosphate + Succinyl-CoA (R00405, EC 6.2.1.5). Catalysed by succinyl-CoA synthetase alpha subunit: sucD (F1737_01600); succinyl-CoA synthetase beta subunit: sucC (F1737_01595).
Succinate <=> Fumarate. Fumarate + Coenzyme M + Coenzyme B <=> Succinate + Coenzyme M 7-mercaptoheptanoylthreonine-phosphate heterodisulfide (R10660, EC 1.3.4.1). Catalysed by fumarate reductase (CoM/CoB) subunit A: F1737_00215; fumarate reductase (CoM/CoB) subunit B: F1737_00220.
L-Threonine <=> Glycine. L-Threonine <=> Glycine + Acetaldehyde (R00751, EC 4.1.2.48). Catalysed by threonine aldolase: F1737_01425.
AMP <=> ADP. ATP + AMP <=> 2 ADP (R00127, EC 2.7.4.3). Catalysed by adenylate kinase: F1737_01745; adenylate kinase: F1737_01090.
IMP <=> 1-(5'-Phosphoribosyl)-5-formamido-4-imidazolecarboxamide. IMP + H2O <=> 1-(5'-Phosphoribosyl)-5-formamido-4-imidazolecarboxamide (R01127, EC 3.5.4.10). Catalysed by phosphoribosylaminoimidazolecarboxamide formyltransferase / IMP cyclohydrolase: purH (F1737_07695).
IMP <=> Xanthosine 5'-phosphate. IMP + NAD+ + H2O <=> Xanthosine 5'-phosphate + NADH + H+ (R01130, EC 1.1.1.205). Catalysed by IMP dehydrogenase: guaB (F1737_01335).
Xanthosine 5'-phosphate <=> Xanthosine. Xanthosine 5'-phosphate + H2O <=> Xanthosine + Orthophosphate (R02719, EC 3.1.3.5). Catalysed by 5'/3'-nucleotidase: surE (F1737_05585); 5'-nucleotidase / UDP-sugar diphosphatase: F1737_08700.
L-Asparagine <=> L-Aspartate. ATP + L-Aspartate + L-Glutamine + H2O <=> AMP + Diphosphate + L-Asparagine + L-Glutamate (R00578, EC 6.3.5.4). Catalysed by asparagine synthase (glutamine-hydrolysing): F1737_02780, asnB (F1737_11150).
Ethanol <=> Acetaldehyde. Ethanol + NAD+ <=> Acetaldehyde + NADH + H+ (R00754, EC 1.1.1.1). Catalysed by alcohol dehydrogenase: F1737_05685.
5-Phosphoribosylamine <=> 5-Phospho-alpha-D-ribose 1-diphosphate. 5-Phosphoribosylamine + Diphosphate + L-Glutamate <=> L-Glutamine + 5-Phospho-alpha-D-ribose 1-diphosphate + H2O (R01072, EC 2.4.2.14). Catalysed by amidophosphoribosyltransferase: purF (F1737_00170).
L-Leucine <=> 4-Methyl-2-oxopentanoate. L-Leucine + 2-Oxoglutarate <=> 4-Methyl-2-oxopentanoate + L-Glutamate (R01090, EC 2.6.1.42). Catalysed by branched-chain amino acid aminotransferase: ilvE.
beta-D-Glucose <=> beta-D-Glucose 6-phosphate. ATP + beta-D-Glucose <=> ADP + beta-D-Glucose 6-phosphate (R01600, EC 2.7.1.2). Catalysed by glucokinase: F1737_05225.
alpha-D-Glucose <=> alpha-D-Glucose 6-phosphate. ATP + alpha-D-Glucose <=> ADP + alpha-D-Glucose 6-phosphate (R01786, EC 2.7.1.2). Catalysed by glucokinase: F1737_05225.
Homoisocitrate <=> 2-Oxoadipate. Homoisocitrate + NAD+ <=> 2-Oxoadipate + CO2 + NADH + H+ (R01934, EC 1.1.1.87). Catalysed by methanogen homoisocitrate dehydrogenase: F1737_00595.
N-Acetylornithine <=> N-Acetyl-L-glutamate 5-semialdehyde. N-Acetylornithine + 2-Oxoglutarate <=> N-Acetyl-L-glutamate 5-semialdehyde + L-Glutamate (R02283, EC 2.6.1.11). Catalysed by acetylornithine/N-succinyldiaminopimelate aminotransferase: F1737_01080.
5-Phosphoribosylamine <=> 5'-Phosphoribosylglycinamide. ATP + 5-Phosphoribosylamine + Glycine <=> ADP + Orthophosphate + 5'-Phosphoribosylglycinamide (R04144, EC 6.3.4.13). Catalysed by phosphoribosylamine---glycine ligase: purD (F1737_05285).
5'-Phosphoribosylglycinamide <=> 5'-Phosphoribosyl-N-formylglycinamide. 10-Formyltetrahydrofolate + 5'-Phosphoribosylglycinamide <=> Tetrahydrofolate + 5'-Phosphoribosyl-N-formylglycinamide (R04325, EC 2.1.2.2). Catalysed by phosphoribosylglycinamide formyltransferase 1: F1737_03205.
5'-Phosphoribosyl-N-formylglycinamide <=> 2-(Formamido)-N1-(5'-phosphoribosyl)acetamidine. ATP + 5'-Phosphoribosyl-N-formylglycinamide + L-Glutamine + H2O <=> ADP + Orthophosphate + 2-(Formamido)-N1-(5'-phosphoribosyl)acetamidine + L-Glutamate (R04463, EC 6.3.5.3). Catalysed by phosphoribosylformylglycinamidine synthase subunit PurS: purS (F1737_07490); phosphoribosylformylglycinamidine synthase subunit PurQ / glutaminase: purQ; phosphoribosylformylglycinamidine synthase subunit PurL: purL (F1737_08285).
2-(Formamido)-N1-(5'-phosphoribosyl)acetamidine <=> Aminoimidazole ribotide. ATP + 2-(Formamido)-N1-(5'-phosphoribosyl)acetamidine <=> ADP + Orthophosphate + Aminoimidazole ribotide (R04208, EC 6.3.3.1). Catalysed by phosphoribosylformylglycinamidine cyclo-ligase: F1737_00205.
5-Carboxyamino-1-(5-phospho-D-ribosyl)imidazole <=> 1-(5-Phospho-D-ribosyl)-5-amino-4-imidazolecarboxylate (R07405, EC 5.4.99.18). Catalysed by 5-(carboxyamino)imidazole ribonucleotide mutase: purE (F1737_09465).
1-(5-Phospho-D-ribosyl)-5-amino-4-imidazolecarboxylate <=> 1-(5'-Phosphoribosyl)-5-amino-4-(N-succinocarboxamide)-imidazole. ATP + 1-(5-Phospho-D-ribosyl)-5-amino-4-imidazolecarboxylate + L-Aspartate <=> ADP + Orthophosphate + 1-(5'-Phosphoribosyl)-5-amino-4-(N-succinocarboxamide)-imidazole (R04591, EC 6.3.2.6). Catalysed by phosphoribosylaminoimidazole-succinocarboxamide synthase: F1737_00010, F1737_07495.
1-(5'-Phosphoribosyl)-5-amino-4-(N-succinocarboxamide)-imidazole <=> 1-(5'-Phosphoribosyl)-5-amino-4-imidazolecarboxamide. 1-(5'-Phosphoribosyl)-5-amino-4-(N-succinocarboxamide)-imidazole <=> Fumarate + 1-(5'-Phosphoribosyl)-5-amino-4-imidazolecarboxamide (R04559, EC 4.3.2.2). Catalysed by adenylosuccinate lyase: F1737_02835.
1-(5'-Phosphoribosyl)-5-amino-4-imidazolecarboxamide <=> 1-(5'-Phosphoribosyl)-5-formamido-4-imidazolecarboxamide. 10-Formyltetrahydrofolate + 1-(5'-Phosphoribosyl)-5-amino-4-imidazolecarboxamide <=> Tetrahydrofolate + 1-(5'-Phosphoribosyl)-5-formamido-4-imidazolecarboxamide (R04560, EC 2.1.2.3). Catalysed by phosphoribosylaminoimidazolecarboxamide formyltransferase / IMP cyclohydrolase: purH.
Homoisocitrate <=> (Z)-But-1-ene-1,2,4-tricarboxylate. Homoisocitrate <=> (Z)-But-1-ene-1,2,4-tricarboxylate + H2O (R04371, EC 4.2.1.114). Catalysed by methanogen homoaconitase large subunit: F1737_00610; methanogen homoaconitase small subunit: F1737_00605.
UDP-glucose <=> D-Glucose 1-phosphate. UTP + D-Glucose 1-phosphate <=> Diphosphate + UDP-glucose (R00289, EC 2.7.7.9). Catalysed by UTP--glucose-1-phosphate uridylyltransferase: galU (F1737_01005).
Enzyme N6-(dihydrolipoyl)lysine + NAD+ <=> Enzyme N6-(lipoyl)lysine + NADH + H+ (R07618, EC 1.8.1.4). Catalysed by dihydrolipoyl dehydrogenase: F1737_00415.

[Modules complete in this genome]
Lysine biosynthesis, DAP aminotransferase pathway, aspartate => lysine (M00527)
Valine/isoleucine biosynthesis, pyruvate => valine / 2-oxobutanoate => isoleucine (M00019)
Tryptophan biosynthesis, chorismate => tryptophan (M00023)
C10-C20 isoprenoid biosynthesis, bacteria (M00364)
C10-C20 isoprenoid biosynthesis, archaea (M00365)
Leucine biosynthesis, 2-oxoisovalerate => 2-oxoisocaproate (M00432)
C5 isoprenoid biosynthesis, mevalonate pathway, archaea (M00849)

[Related pathways]
Glycolysis / Gluconeogenesis; Citrate cycle (TCA cycle); Pentose phosphate pathway; Ubiquinone and other terpenoid-quinone biosynthesis; Arginine biosynthesis; Purine metabolism; Alanine, aspartate and glutamate metabolism; Glycine, serine and threonine metabolism; Monobactam biosynthesis; Cysteine and methionine metabolism; Valine, leucine and isoleucine degradation; Valine, leucine and isoleucine biosynthesis; Lysine biosynthesis; Histidine metabolism; Tryptophan metabolism; Phenylalanine, tyrosine and tryptophan biosynthesis; Novobiocin biosynthesis; Starch and sucrose metabolism; Streptomycin biosynthesis; Polyketide sugar unit biosynthesis; Acarbose and validamycin biosynthesis; Glycerophospholipid metabolism; Glyoxylate and dicarboxylate metabolism; Butanoate metabolism; Riboflavin metabolism; Pantothenate and CoA biosynthesis; Porphyrin metabolism; Terpenoid backbone biosynthesis
